Cardiolipin Biosynthesis CL(i-12:0/i-18:0/18:2(9Z,11Z)/i-13:0) (SMP0053008, PW053916)

Organism: Homo sapiens
Category: Disease

Summary
Cardiolipin (CL) is an important component of the inner mitochondrial membrane where it constitutes about 20% of the total lipid composition. It is essential for the optimal function of numerous enzymes that are involved in mitochondrial energy metabolism. (Wikipedia) Cardiolipin biosynthesis occurs mainly in the mitochondria, but there also exists an alternative synthesis route for CDP-diacylglycerol that takes place in the endoplasmic reticulum. This second route may supplement this pathway. All membrane-localized enzymes are coloured dark green in the image. First, dihydroxyacetone phosphate (or glycerone phosphate) from glycolysis is used by the cytosolic enzyme glycerol-3-phosphate dehydrogenase [NAD(+)] to synthesize sn-glycerol 3-phosphate. Second, the mitochondrial outer membrane enzyme glycerol-3-phosphate acyltransferase esterifies an acyl-group to the sn-1 position of sn-glycerol 3-phosphate to form 1-acyl-sn-glycerol 3-phosphate (lysophosphatidic acid or LPA). Third, the enzyme 1-acyl-sn-glycerol-3-phosphate acyltransferase converts LPA into phosphatidic acid (PA or 1,2-diacyl-sn-glycerol 3-phosphate) by esterifying an acyl-group to the sn-2 position of the glycerol backbone. PA is then transferred to the inner mitochondrial membrane to continue cardiolipin synthesis. Fourth, magnesium-dependent phosphatidate cytidylyltransferase catalyzes the conversion of PA into CDP-diacylglycerol. Fifth, CDP-diacylglycerol--glycerol-3-phosphate 3-phosphatidyltransferase synthesizes phosphatidylglycerophosphate (PGP). Sixth, phosphatidylglycerophosphatase and protein-tyrosine phosphatase dephosphorylates PGP to form phosphatidylglycerol (PG). Last, cardiolipin synthase catalyzes the synthesis of cardiolipin by transferring a phosphatidyl group from a second CDP-diacylglycerol to PG. It requires a divalent metal cation cofactor. Newly synthesized cardiolipins undergo remodeling, a process carried out by the enzyme tafazzin. A mutated tafazzin gene disrupts this post-synthetic remodeling and causes Barth syndrome (BTHS), an X-linked human disease (PMID: 16973164). BTHS patients seem to lack acyl specificity and consequently, many potential cardiolipin species can exist (PMID: 16226238).

Proteins
Phosphatidate cytidylyltransferase 2 (CDS2, O95674); Cardiolipin synthase (CRLS1, Q9UJA2); CDP-diacylglycerol--glycerol-3-phosphate 3-phosphatidyltransferase, mitochondrial (PGS1, Q32NB8); Glycerol-3-phosphate acyltransferase 1, mitochondrial (GPAM, Q9HCL2); Glycerol-3-phosphate dehydrogenase [NAD(+)], cytoplasmic (GPD1, P21695); Phosphatidylglycerophosphatase and protein-tyrosine phosphatase 1 (PTPMT1, Q8WUK0); 1-acyl-sn-glycerol-3-phosphate acyltransferase epsilon (AGPAT5, Q9NUQ2)

Metabolites
CDP-DG(18:2(9Z,11Z)/i-13:0); CDP-DG(i-12:0/i-18:0); CL(i-12:0/i-18:0/18:2(9Z,11Z)/i-13:0); Coenzyme A; Cytidine monophosphate; Cytidine triphosphate; Dihydroxyacetone phosphate; Glycerol 3-phosphate; Hydrogen Ion; Isododecanoyl-CoA; Isooctadecanoyl-CoA; LPA(i-12:0/0:0); NAD; NADH; PA(i-12:0/i-18:0); PG(i-12:0/i-18:0); PGP(i-12:0/i-18:0); Phosphate; Pyrophosphate; Water

Reactions
1. NADH + Dihydroxyacetone phosphate + Hydrogen Ion => NAD + Glycerol 3-phosphate; enzyme: Glycerol-3-phosphate dehydrogenase [NAD(+)], cytoplasmic (GPD1)
2. Isododecanoyl-CoA + Glycerol 3-phosphate => Coenzyme A + LPA(i-12:0/0:0); enzyme: Glycerol-3-phosphate acyltransferase 1, mitochondrial (GPAM)
3. LPA(i-12:0/0:0) + Isooctadecanoyl-CoA => Coenzyme A + PA(i-12:0/i-18:0); enzyme: 1-acyl-sn-glycerol-3-phosphate acyltransferase epsilon (AGPAT5)
4. Cytidine triphosphate + PA(i-12:0/i-18:0) => CDP-DG(i-12:0/i-18:0) + Pyrophosphate; enzyme: Phosphatidate cytidylyltransferase 2 (CDS2); EC 2.7.7.41
5. CDP-DG(i-12:0/i-18:0) + Glycerol 3-phosphate => Cytidine monophosphate + PGP(i-12:0/i-18:0); enzyme: CDP-diacylglycerol--glycerol-3-phosphate 3-phosphatidyltransferase, mitochondrial (PGS1); EC 2.7.8.5
6. Water + PGP(i-12:0/i-18:0) => PG(i-12:0/i-18:0) + Phosphate; enzyme: Phosphatidylglycerophosphatase and protein-tyrosine phosphatase 1 (PTPMT1)
7. CDP-DG(18:2(9Z,11Z)/i-13:0) + PG(i-12:0/i-18:0) => Cytidine monophosphate + CL(i-12:0/i-18:0/18:2(9Z,11Z)/i-13:0); enzyme: Cardiolipin synthase (CRLS1)

Linked pathways
Glycolysis via Dihydroxyacetone phosphate

References
PMID 16678169, PMID 21173190, PMID 22409430, PMID 18238778, PMID 16460752, PMID 24549054, PMID 7772607, PMID 14702039, PMID 17974005